One subsystem of SRR9274844.asm1 (Gibbons-Lab/2021_microbiome_course_data), a genome-scale metabolic model of an organism or community that the file does not name: 5 reactions and 15 genes.
The model file names no subsystems; reactions are grouped by the subsystem or pathway that their identifiers have in BiGG, VMH, KEGG or MetaCyc, so a group may be only a fragment of its pathway.

- Fumarate + Menaquinol 6 → Menaquinone 6 + Succinate in the cytosol. FRD5 (EC 1.3.99.1), encoded by k141_116_47 and k141_190_59.
- 2-Oxoglutarate + CoA + Oxidized ferredoxin → H+ + CO2 + Reduced ferredoxin + Succinyl-CoA in the cytosol. 2-oxoglutarate synthase (rev) (EC 1.2.7.3), encoded by k141_190_188 and k141_190_189.
- ATP + Bicarbonate + Pyruvate → ADP + H+ + Oxaloacetate + Phosphate in the cytosol. Pyruvate carboxylase (EC 6.4.1.1), encoded by k141_1031_8 or k141_1470_15 or k141_966_292 or (k141_145_2 and k141_966_292) or (k141_307_2 and k141_966_292).
- Dihydrolipoamide + NAD+ → H+ + Lipoamide + NADH in the cytosol. Pyruvate dehydrogenase (dihydrolipoamide dehydrogenase) reversible (EC 1.8.1.4), encoded by k141_1784_21 or k141_190_64 or k141_455_37 or k141_647_4 or k141_77_51.
- 2-Oxoglutarate + H+ + Lipoamide ⇌ CO2 + S Succinyldihydrolipoamide in the cytosol. Oxoglutarate dehydrogenase (lipoamide) (EC 1.2.4.2), encoded by k141_1644_3.

Genes: k141_1644_3, k141_116_47, k141_190_59, k141_190_188, k141_190_189, k141_1031_8, k141_1470_15, k141_966_292, k141_145_2, k141_307_2, k141_1784_21, k141_190_64, k141_455_37, k141_647_4, k141_77_51

Subsystem: TCA cycle